A KEGG organism pathway
Organism: Amycolatopsis sp. DSM 110486 (Prokaryotes > Bacteria > Actinomycetota > Amycolatopsis)
The steps and any description are KEGG's general ones. This genome's genes are matched to them by orthology.
Only part of this genome's gene assignments is listed here.

Reactions:
- CDP-diacylglycerol => Phosphatidylserine. CDP-diacylglycerol + L-Serine <=> CMP + Phosphatidylserine (R01800, EC 2.7.8.8). Catalysed by CDP-diacylglycerol---serine O-phosphatidyltransferase: pssA (K1T34_13830).
- Phosphatidylcholine => Choline phosphate + 1,2-Diacyl-sn-glycerol. Phosphatidylcholine + H2O <=> 1,2-Diacyl-sn-glycerol + Choline phosphate (R01312, EC 3.1.4.3). Catalysed by phospholipase C: K1T34_07900, K1T34_15645, K1T34_18080, K1T34_25620.
- Phosphatidylethanolamine => Ethanolamine phosphate + 1,2-Diacyl-sn-glycerol. Phosphatidylethanolamine + H2O <=> 1,2-Diacyl-sn-glycerol + Ethanolamine phosphate (R02052, EC 3.1.4.3). Catalysed by phospholipase C: K1T34_07900, K1T34_15645, K1T34_18080, K1T34_25620.
- CDP-diacylglycerol => Phosphatidylglycerophosphate. CDP-diacylglycerol + sn-Glycerol 3-phosphate <=> CMP + Phosphatidylglycerophosphate (R01801, EC 2.7.8.5). Catalysed by CDP-diacylglycerol---glycerol-3-phosphate 3-phosphatidyltransferase: pgsA (K1T34_00070).
- Phosphatidylglycerol => 1,2-Diacyl-sn-glycerol + 1,2-Diacyl-sn-glycerol. Phosphatidylglycerol + H2O <=> 1,2-Diacyl-sn-glycerol + sn-Glycerol 3-phosphate (R02027, EC 3.1.4.3). Catalysed by phospholipase C: K1T34_07900, K1T34_15645, K1T34_18080, K1T34_25620.

Name of this pathway: Glycerophospholipid metabolism - Amycolatopsis sp. DSM 110486
KEGG pathway amyd00564
Class: Metabolism > Lipid metabolism

Modules complete in this genome:
- Phosphatidylethanolamine (PE) biosynthesis, PA => PS => PE (M00093)
